Purine synthesis in Helicobacter pylori Hp P 62
Subsystem of AGORA2 Helicobacter pylori Hp P 62, a genome-scale metabolic model of Helicobacter pylori Hp P 62, version 2.01. It holds 11 reactions and 6 genes.
Reactions are grouped by the subsystem they have in other AGORA2 strains.

- N6-(1,2-Dicarboxyethyl)-AMP <-> AMP + Fumarate in the cytoplasm. adenylsuccinate lyase (EC 4.3.2.2), encoded by WP_000893858.1 or AYS71_RS02330 or AYS71_RS02330 or WP_000893858.1.
- (S)-2-[5-Amino-1-(5-phospho-D-ribosyl)imidazole-4-carboxamido]succinate <-> 5-Amino-1-(5-Phospho-D-ribosyl)imidazole-4-carboxamide + Fumarate in the cytoplasm. adenylosuccinate lyase (EC 4.3.2.2), encoded by AYS71_RS02330 or WP_000893858.1 or WP_000893858.1 or AYS71_RS02330.
- 10-Formyltetrahydrofolate + 5-Amino-1-(5-Phospho-D-ribosyl)imidazole-4-carboxamide <-> 5-Formamido-1-(5-phospho-D-ribosyl)imidazole-4-carboxamide + 5,6,7,8-Tetrahydrofolate in the cytoplasm. Phosphoribosylaminoimidazolecarboxamide Formyltransferase (EC 2.1.2.3), no gene assigned.
- Water + IMP <-> 5-Formamido-1-(5-phospho-D-ribosyl)imidazole-4-carboxamide in the cytoplasm. IMP Cyclohydrolase (EC 2.1.2.3, 3.5.4.10), no gene assigned.
- L-glutamine + Water + 5-Phospho-alpha-D-ribose 1-diphosphate -> L-glutamate + Diphosphate + 5-Phospho-beta-D-ribosylamine in the cytoplasm. Glutamine Phosphoribosyldiphosphate Amidotransferase (EC 2.4.2.14), encoded by AYS71_RS06365 or WP_000651786.1.
- ATP + Glycine + 5-Phospho-beta-D-ribosylamine -> ADP + N1-(5-Phospho-D-ribosyl)glycinamide + proton + hydrogenphosphate in the cytoplasm. phosphoribosylglycinamide synthetase (EC 6.3.4.13), encoded by 992089.3.1227.peg.
- 10-Formyltetrahydrofolate + N1-(5-Phospho-D-ribosyl)glycinamide -> N2-Formyl-N1-(5-phospho-D-ribosyl)glycinamide + proton + 5,6,7,8-Tetrahydrofolate in the cytoplasm. phosphoribosylglycinamide formyltransferase, irreversible (EC 2.1.2.2), no gene assigned.
- ATP + N2-Formyl-N1-(5-phospho-D-ribosyl)glycinamide + L-glutamine + Water -> ADP + 2-(Formamido)-N1-(5-phospho-D-ribosyl)acetamidine + L-glutamate + proton + hydrogenphosphate in the cytoplasm. Phosphoribosylformylglycinamidine Synthase (EC 6.3.5.3), no gene assigned.
- ATP + 2-(Formamido)-N1-(5-phospho-D-ribosyl)acetamidine -> ADP + 5-amino-1-(5-phospho-D-ribosyl)imidazole + 2 proton + hydrogenphosphate in the cytoplasm. phosphoribosylaminoimidazole synthase (EC 6.3.3.1), encoded by 992089.3.472_11.peg.
- 5-amino-1-(5-phospho-D-ribosyl)imidazole + ATP + Bicarbonate -> 5-amino-1-(5-phospho-D-ribosyl)imidazole-4-carboxylate + ADP + proton + hydrogenphosphate in the cytoplasm. Phosphoribosylaminoimidazole carboxylase (EC 4.1.1.21), no gene assigned.
- 5-amino-1-(5-phospho-D-ribosyl)imidazole-4-carboxylate + L-aspartate + ATP -> (S)-2-[5-Amino-1-(5-phospho-D-ribosyl)imidazole-4-carboxamido]succinate + ADP + proton + hydrogenphosphate in the cytoplasm. phosphoribosylaminoimidazolesuccinocarboxamide synthase (EC 6.3.2.6), no gene assigned.

Genes: WP_000893858.1, AYS71_RS02330, AYS71_RS06365, WP_000651786.1, 992089.3.1227.peg, 992089.3.472_11.peg